One subsystem of AGORA2 Lachnoclostridium nov ERR2230092, a genome-scale metabolic model of Lachnoclostridium nov ERR2230092, version 2.01: 5 reactions and 6 genes.
Reactions are grouped by the subsystem they have in other AGORA2 strains.

reaction | equation | compartment | EC | gene rule | PMID
L,L-diaminopimelate aminotransferase | LL-2,6-Diaminoheptanedioate + 2-Oxoglutarate ⇌ L-glutamate + H2O + H+ + 2,3,4,5-Tetrahydrodipicolinate | cytoplasm | 2.6.1.83 | ERR2230092.contigs.RAST.CDS.1061 | -
diaminopimelate epimerase | LL-2,6-Diaminoheptanedioate ⇌ meso-2,6-Diaminoheptanedioate | cytoplasm | 5.1.1.7 | ERR2230092.contigs.RAST.CDS.2506 or ERR2230092.contigs.RAST.CDS.1060 | -
diaminopimelate decarboxylase | meso-2,6-Diaminoheptanedioate + H+ → CO2 + L-lysine | cytoplasm | 4.1.1.20 | ERR2230092.contigs.RAST.CDS.3885 | -
lysine decarboxylase | H+ + L-lysine → 1,5-Diaminopentane + CO2 | cytoplasm | 4.1.1.18 | ERR2230092.contigs.RAST.CDS.2157 or ERR2230092.contigs.RAST.CDS.3844 | -
L-2-Amino-6-oxopimelate conversion to 2,3,4,5-Tetrahydrodipicolinate (spontaneous) | L-2-Amino-6-oxopimelate → H2O + H+ + 2,3,4,5-Tetrahydrodipicolinate | cytoplasm | - | - | -

Subsystem: Lysine metabolism